Sulfur cycle - Sphingopyxis sp. USTB-05
KEGG pathway spus01320
Organism: Sphingopyxis sp. USTB-05 (Prokaryotes > Bacteria > Alphaproteobacteria > Sphingopyxis)
The steps and any description are KEGG's general ones. This genome's genes are matched to them by orthology.
Only part of this genome's gene assignments is listed here.
Class: Pathway map

Assimilatory sulfate reduction, sulfate => H2S (module M00176, partly present)
1. Sulfate => Adenylyl sulfate. ATP + Sulfate <=> Diphosphate + Adenylyl sulfate (R00529, EC 2.7.7.4). Catalysed by bifunctional enzyme CysN/CysC: cysN (KEC45_07640); sulfate adenylyltransferase subunit 2: cysD (KEC45_07635).
2. Adenylyl sulfate => 3'-Phosphoadenylyl sulfate. ATP + Adenylyl sulfate <=> ADP + 3'-Phosphoadenylyl sulfate (R00509, EC 2.7.1.25). Catalysed by bifunctional enzyme CysN/CysC: cysN.
3. 3'-Phosphoadenylyl sulfate => Sulfite. Thioredoxin + 3'-Phosphoadenylyl sulfate <=> Thioredoxin disulfide + Sulfite + Adenosine 3',5'-bisphosphate (R02021, EC 1.8.4.8). Catalysed by phosphoadenosine phosphosulfate reductase: KEC45_06270.
4. Sulfite => Hydrogen sulfide. Hydrogen sulfide + 3 NADP+ + 3 H2O <=> Sulfite + 3 NADPH + 3 H+ (R00858, EC 1.8.1.2). Catalysed by sulfite reductase (NADPH) hemoprotein beta-component: KEC45_06280.

Further reactions
- Hydrogen sulfide => L-Cysteine. O-Acetyl-L-serine + Hydrogen sulfide <=> L-Cysteine + Acetate (R00897, EC 2.5.1.47). Catalysed by cysteine synthase: cysK (KEC45_07665), KEC45_12845.

Modules complete in this genome
- Cysteine biosynthesis, serine => cysteine (M00021)
